One subsystem of Path2Models BMID000000142750, a genome-scale metabolic model of Mycoplasma pneumoniae (strain ATCC 15531 / NBRC 14401 / NCTC 10119 / FH): 5 reactions and 3 genes.
The model assigns no subsystems; reactions are grouped by the KEGG pathway of their KEGG reaction, so a group may be only a fragment of its pathway. Arrows are two-way because the pipeline did not curate directions.

- 2 H(+) + 3 H2O + 3 NADP(+) + hydrogen selenide <=> 5 H(+) + selenous acid + 3 NADPH in the intracellular. Hydrogen selenide:NADP+ oxidoreductase (EC 1.8.1.2, 1.8.1.9), encoded by MPNE_0272.
- diphosphate(3-) + AMP + Sem-tRNA(Met) <=> L-selenomethionine + ATP + tRNA(Met) in the intracellular. Selenomethionine:tRNAMet ligase (AMP-forming) (EC 6.1.1.10), encoded by MPNE_0026.
- H(+) + L-alanine zwitterion + an oxidized electron acceptor + hydrogen selenide <=> AH2 + L-selenocysteine zwitterion in the intracellular. L-selenocysteine selenide-lyase (L-alanine-forming) (EC 4.4.1.16), encoded by MPNE_0567.
- H2O + Se-methyl-L-selenocysteine zwitterion <=> NH4(+) + pyruvate + methylselenol in the intracellular. Se-methyl-L-selenocysteine methaneselenol-lyase (deaminating; pyruvate-forming) (EC 4.4.1.16), encoded by MPNE_0567.
- 2 H2O + 2 NADP(+) + methylselenol <=> 2 H(+) + Methylselenic acid + 2 NADPH in the intracellular. methaneselenol:NADP+ oxidoreductase (EC 1.8.1.9), encoded by MPNE_0272.

Genes: MPNE_0272, MPNE_0026, MPNE_0567

Subsystem: Selenocompound metabolism